One subsystem of AGORA2 Clostridium symbiosum WAL 14163, a genome-scale metabolic model of Clostridium symbiosum WAL 14163, version 2.01: 154 reactions and 240 genes (part 1 of 2).

reaction | equation | compartment | EC | gene rule | PMID
4-Hydroxyphenylpropionyl-CoA:4-Hydroxyphenyllactate CoA-transferase | (R)-3-(4-Hydroxyphenyl)lactate + (R)-3-(4-Hydroxyphenyl)propionyl-CoA <=> (R)-3-(4-Hydroxyphenyl)lactyl-CoA + (R)-3-(4-Hydroxyphenyl)propionate | cytosol | - | 742740.3.5057.peg | -
4-Hydroxyphenylpropanoate transport via proton symport, reversible | H+ [cytosol] + (R)-3-(4-Hydroxyphenyl)propionate [cytosol] <=> H+ [extracellular space] + (R)-3-(4-Hydroxyphenyl)propionate [extracellular space] | several | - | - | -
Transport of 4-Aminobutyrate  via Proton Symport, Reversible | 4-Aminobutanoate [extracellular space] + H+ [extracellular space] <=> 4-Aminobutanoate [cytosol] + H+ [cytosol] | several | - | - | -
Acetaldehyde Reversible Transport | Acetaldehyde [extracellular space] <=> Acetaldehyde [cytosol] | several | - | - | -
acetate transporter | Acetate [extracellular space] <=> Acetate [cytosol] | several | - | - | -
Adenosylcobalamin transport via ABC system | Adenosylcobalamin [extracellular space] + ATP [cytosol] + H2O [cytosol] => Adenosylcobalamin [cytosol] + ADP [cytosol] + H+ [cytosol] + phosphate [cytosol] | several | - | 742740.3.1023_54.peg or 742740.3.1024_56.peg or 742740.3.1026_55.peg or 742740.3.3938_55.peg or 742740.3.3939_56.peg | -
L-alanyl-L-aspartate transport via ABC system | L-alanyl-L-aspartate [extracellular space] + ATP [cytosol] + H2O [cytosol] => ADP [cytosol] + L-alanyl-L-aspartate [cytosol] + H+ [cytosol] + phosphate [cytosol] | several | - | (742740.3.peg.1654 and 742740.3.peg.1656 and 742740.3.peg.1658) or (742740.3.peg.1667 and 742740.3.peg.1669 and 742740.3.peg.1671) or (742740.3.peg.2036 and 742740.3.peg.2037 and 742740.3.peg.2038 and 742740.3.peg.2039) or 742740.3.peg.3638 or (742740.3.peg.3780 and 742740.3.peg.3781) or (742740.3.peg.3930 and 742740.3.peg.3933 and 742740.3.peg.3934) or (742740.3.peg.3998 and 742740.3.peg.4001 and 742740.3.peg.4002 and 742740.3.peg.4166 and 742740.3.peg.4170 and 742740.3.peg.4171) or 742740.3.peg.4000 or (742740.3.peg.4706 and 742740.3.peg.4707 and 742740.3.peg.4708 and 742740.3.peg.4709 and 742740.3.peg.870 and 742740.3.peg.873) or (742740.3.peg.568 and 742740.3.peg.569) or (742740.3.peg.582 and 742740.3.peg.583) | -
L-alanyl-L-glutamine transport via ABC system | L-alanyl-L-glutamine [extracellular space] + ATP [cytosol] + H2O [cytosol] => ADP [cytosol] + L-alanyl-L-glutamine [cytosol] + H+ [cytosol] + phosphate [cytosol] | several | - | (742740.3.peg.1654 and 742740.3.peg.1656 and 742740.3.peg.1658) or (742740.3.peg.1667 and 742740.3.peg.1669 and 742740.3.peg.1671) or (742740.3.peg.2036 and 742740.3.peg.2037 and 742740.3.peg.2038 and 742740.3.peg.2039) or 742740.3.peg.3638 or (742740.3.peg.3780 and 742740.3.peg.3781) or (742740.3.peg.3930 and 742740.3.peg.3933 and 742740.3.peg.3934) or (742740.3.peg.3998 and 742740.3.peg.4001 and 742740.3.peg.4002 and 742740.3.peg.4166 and 742740.3.peg.4170 and 742740.3.peg.4171) or 742740.3.peg.4000 or (742740.3.peg.4706 and 742740.3.peg.4707 and 742740.3.peg.4708 and 742740.3.peg.4709 and 742740.3.peg.870 and 742740.3.peg.873) or (742740.3.peg.568 and 742740.3.peg.569) or (742740.3.peg.582 and 742740.3.peg.583) | -
L-alanyl-L-glutamate transport via ABC system | L-alanyl-L-glutamate [extracellular space] + ATP [cytosol] + H2O [cytosol] => ADP [cytosol] + L-alanyl-L-glutamate [cytosol] + H+ [cytosol] + phosphate [cytosol] | several | - | (742740.3.peg.1654 and 742740.3.peg.1656 and 742740.3.peg.1658) or (742740.3.peg.1667 and 742740.3.peg.1669 and 742740.3.peg.1671) or (742740.3.peg.2036 and 742740.3.peg.2037 and 742740.3.peg.2038 and 742740.3.peg.2039) or 742740.3.peg.3638 or (742740.3.peg.3780 and 742740.3.peg.3781) or (742740.3.peg.3930 and 742740.3.peg.3933 and 742740.3.peg.3934) or (742740.3.peg.3998 and 742740.3.peg.4001 and 742740.3.peg.4002 and 742740.3.peg.4166 and 742740.3.peg.4170 and 742740.3.peg.4171) or 742740.3.peg.4000 or (742740.3.peg.4706 and 742740.3.peg.4707 and 742740.3.peg.4708 and 742740.3.peg.4709 and 742740.3.peg.870 and 742740.3.peg.873) or (742740.3.peg.568 and 742740.3.peg.569) or (742740.3.peg.582 and 742740.3.peg.583) | -
L-alanylglycine transport via ABC system | L-alanylglycine [extracellular space] + ATP [cytosol] + H2O [cytosol] => ADP [cytosol] + L-alanylglycine [cytosol] + H+ [cytosol] + phosphate [cytosol] | several | - | (742740.3.peg.1654 and 742740.3.peg.1656 and 742740.3.peg.1658) or (742740.3.peg.1667 and 742740.3.peg.1669 and 742740.3.peg.1671) or (742740.3.peg.2036 and 742740.3.peg.2037 and 742740.3.peg.2038 and 742740.3.peg.2039) or 742740.3.peg.3638 or (742740.3.peg.3780 and 742740.3.peg.3781) or (742740.3.peg.3930 and 742740.3.peg.3933 and 742740.3.peg.3934) or (742740.3.peg.3998 and 742740.3.peg.4001 and 742740.3.peg.4002 and 742740.3.peg.4166 and 742740.3.peg.4170 and 742740.3.peg.4171) or 742740.3.peg.4000 or (742740.3.peg.4706 and 742740.3.peg.4707 and 742740.3.peg.4708 and 742740.3.peg.4709 and 742740.3.peg.870 and 742740.3.peg.873) or (742740.3.peg.568 and 742740.3.peg.569) or (742740.3.peg.582 and 742740.3.peg.583) | -
L-alanyl-L-histidine transport via ABC system | L-alanyl-L-histidine [extracellular space] + ATP [cytosol] + H2O [cytosol] => ADP [cytosol] + L-alanyl-L-histidine [cytosol] + H+ [cytosol] + phosphate [cytosol] | several | - | (742740.3.peg.1654 and 742740.3.peg.1656 and 742740.3.peg.1658) or (742740.3.peg.1667 and 742740.3.peg.1669 and 742740.3.peg.1671) or (742740.3.peg.2036 and 742740.3.peg.2037 and 742740.3.peg.2038 and 742740.3.peg.2039) or 742740.3.peg.3638 or (742740.3.peg.3780 and 742740.3.peg.3781) or (742740.3.peg.3930 and 742740.3.peg.3933 and 742740.3.peg.3934) or (742740.3.peg.3998 and 742740.3.peg.4001 and 742740.3.peg.4002 and 742740.3.peg.4166 and 742740.3.peg.4170 and 742740.3.peg.4171) or 742740.3.peg.4000 or (742740.3.peg.4706 and 742740.3.peg.4707 and 742740.3.peg.4708 and 742740.3.peg.4709 and 742740.3.peg.870 and 742740.3.peg.873) or (742740.3.peg.568 and 742740.3.peg.569) or (742740.3.peg.582 and 742740.3.peg.583) | -
L-alanyl-L-leucine transport via ABC system | L-alanyl-L-leucine [extracellular space] + ATP [cytosol] + H2O [cytosol] => ADP [cytosol] + L-alanyl-L-leucine [cytosol] + H+ [cytosol] + phosphate [cytosol] | several | - | (742740.3.peg.1654 and 742740.3.peg.1656 and 742740.3.peg.1658) or (742740.3.peg.1667 and 742740.3.peg.1669 and 742740.3.peg.1671) or (742740.3.peg.2036 and 742740.3.peg.2037 and 742740.3.peg.2038 and 742740.3.peg.2039) or 742740.3.peg.3638 or (742740.3.peg.3780 and 742740.3.peg.3781) or (742740.3.peg.3930 and 742740.3.peg.3933 and 742740.3.peg.3934) or (742740.3.peg.3998 and 742740.3.peg.4001 and 742740.3.peg.4002 and 742740.3.peg.4166 and 742740.3.peg.4170 and 742740.3.peg.4171) or 742740.3.peg.4000 or (742740.3.peg.4706 and 742740.3.peg.4707 and 742740.3.peg.4708 and 742740.3.peg.4709 and 742740.3.peg.870 and 742740.3.peg.873) or (742740.3.peg.568 and 742740.3.peg.569) or (742740.3.peg.582 and 742740.3.peg.583) | -
L-alanyl-L-threonine transport via ABC system | L-alanyl-L-threonine [extracellular space] + ATP [cytosol] + H2O [cytosol] => ADP [cytosol] + L-alanyl-L-threonine [cytosol] + H+ [cytosol] + phosphate [cytosol] | several | - | (742740.3.peg.1654 and 742740.3.peg.1656 and 742740.3.peg.1658) or (742740.3.peg.1667 and 742740.3.peg.1669 and 742740.3.peg.1671) or (742740.3.peg.2036 and 742740.3.peg.2037 and 742740.3.peg.2038 and 742740.3.peg.2039) or 742740.3.peg.3638 or (742740.3.peg.3780 and 742740.3.peg.3781) or (742740.3.peg.3930 and 742740.3.peg.3933 and 742740.3.peg.3934) or (742740.3.peg.3998 and 742740.3.peg.4001 and 742740.3.peg.4002 and 742740.3.peg.4166 and 742740.3.peg.4170 and 742740.3.peg.4171) or 742740.3.peg.4000 or (742740.3.peg.4706 and 742740.3.peg.4707 and 742740.3.peg.4708 and 742740.3.peg.4709 and 742740.3.peg.870 and 742740.3.peg.873) or (742740.3.peg.568 and 742740.3.peg.569) or (742740.3.peg.582 and 742740.3.peg.583) | -
Alanine-Sodium symporter | L-alanine [extracellular space] + Sodium [extracellular space] <=> L-alanine [cytosol] + Sodium [cytosol] | several | - | 742740.3.peg.886 | -
Allatoin transport in via proton symport | Allantoin [extracellular space] + H+ [extracellular space] <=> Allantoin [cytosol] + H+ [cytosol] | several | - | 742740.3.peg.3978 | -
L-arabinose transport via ABC system | L-arabinose [extracellular space] + ATP [cytosol] + H2O [cytosol] => ADP [cytosol] + L-arabinose [cytosol] + H+ [cytosol] + phosphate [cytosol] | several | 3.6.3.17 | 742740.3.peg.3078 or 742740.3.peg.843 | -
arsenobetaine transport in via ABC system | Arsenobetaine [extracellular space] + ATP [cytosol] + H2O [cytosol] => ADP [cytosol] + Arsenobetaine [cytosol] + H+ [cytosol] + phosphate [cytosol] | several | - | 742740.3.peg.2917 | -
arsenobetaine transport in via proton symport | Arsenobetaine [extracellular space] + H+ [extracellular space] <=> Arsenobetaine [cytosol] + H+ [cytosol] | several | - | 742740.3.peg.1698 or (742740.3.peg.590 and 742740.3.peg.594) or 742740.3.peg.796 | -
Transport of (R)-3-hydroxybutanoate [extraorganism-cytosol](passive) | (R)-3-hydroxybutyrate [extracellular space] <=> (R)-3-hydroxybutyrate [cytosol] | several | - | 742740.3.peg.3761 | -
Bile acid transport, cholate | Cholate [extracellular space] + H+ [extracellular space] <=> Cholate [cytosol] + H+ [cytosol] | several | - | - | -
Bile acid transport, 7-Dehydrocholate | 3alpha,12alpha-Dihydroxy-7-oxo-5beta-cholanate [extracellular space] + H+ [extracellular space] <=> 3alpha,12alpha-Dihydroxy-7-oxo-5beta-cholanate [cytosol] + H+ [cytosol] | several | - | - | -
Biotin transport via ABC system | ATP [cytosol] + Biotin [extracellular space] + H2O [cytosol] => ADP [cytosol] + Biotin [cytosol] + H+ [cytosol] + phosphate [cytosol] | several | - | 742740.3.1289_16.peg or 742740.3.2752_16.peg or 742740.3.2810_16.peg | -
Butyrate Transport via Proton Symport, Reversible | Butyrate [extracellular space] + H+ [extracellular space] <=> Butyrate [cytosol] + H+ [cytosol] | several | - | - | -
Benzamide transport via proton symport | Benzamide [extracellular space] + H+ [extracellular space] <=> Benzamide [cytosol] + H+ [cytosol] | several | - | - | -
beta-glucuronidase reaction product export Benzoate | benzoate [cytosol] => benzoate [extracellular space] | several | - | - | -
calcium transport via ABC system | ATP [cytosol] + calcium(2+) [extracellular space] + H2O [cytosol] => ADP [cytosol] + calcium(2+) [cytosol] + H+ [cytosol] + phosphate [cytosol] | several | 3.6.3, 3.6.3.8 | - | -
Cob(1)alamin transport via ABC system | ATP [cytosol] + Cob(I)alamin [extracellular space] + H2O [cytosol] => ADP [cytosol] + Cob(I)alamin [cytosol] + H+ [cytosol] + phosphate [cytosol] | several | 3.6.3.33 | (742740.3.peg.1023 and 742740.3.peg.1024 and 742740.3.peg.1026) or (742740.3.peg.1023 and 742740.3.peg.3938 and 742740.3.peg.3939) | -
Cob(II)alamin transport via ABC system | ATP [cytosol] + Cob(II)alamin [extracellular space] + H2O [cytosol] => ADP [cytosol] + Cob(II)alamin [cytosol] + H+ [cytosol] + phosphate [cytosol] | several | - | (742740.3.peg.1023 and 742740.3.peg.1024 and 742740.3.peg.1026) or (742740.3.peg.1023 and 742740.3.peg.3938 and 742740.3.peg.3939) | -
cadmium transport out via ABC system | ATP [cytosol] + Cadmium [cytosol] + H2O [cytosol] => ADP [cytosol] + Cadmium [extracellular space] + H+ [cytosol] + phosphate [cytosol] | several | 3.6.3.3, 3.6.3.46 | 742740.3.peg.144 or 742740.3.peg.1614 or 742740.3.peg.2429 or 742740.3.peg.4324 or 742740.3.peg.4702 | -
cellobiose transport via PEPPyr PTS | cellobiose [extracellular space] + Phosphoenolpyruvate [cytosol] => 6-Phospho-beta-D-glucosyl-(1,4)-D-glucose [cytosol] + Pyruvate [cytosol] | several | - | 742740.3.peg.5036 | -
Transport of Pyruvate Reversible via Proton Symport | H+ [extracellular space] + Pyruvate [extracellular space] <=> H+ [cytosol] + Pyruvate [cytosol] | several | - | - | -
L-cysteinylglycine transport via ABC system | ATP [cytosol] + L-cysteinylglycine [extracellular space] + H2O [cytosol] => ADP [cytosol] + L-cysteinylglycine [cytosol] + H+ [cytosol] + phosphate [cytosol] | several | - | (742740.3.peg.1654 and 742740.3.peg.1656 and 742740.3.peg.1658) or (742740.3.peg.1667 and 742740.3.peg.1669 and 742740.3.peg.1671) or (742740.3.peg.2036 and 742740.3.peg.2037 and 742740.3.peg.2038 and 742740.3.peg.2039) or 742740.3.peg.3638 or (742740.3.peg.3780 and 742740.3.peg.3781) or (742740.3.peg.3930 and 742740.3.peg.3933 and 742740.3.peg.3934) or (742740.3.peg.3998 and 742740.3.peg.4001 and 742740.3.peg.4002 and 742740.3.peg.4166 and 742740.3.peg.4170 and 742740.3.peg.4171) or 742740.3.peg.4000 or (742740.3.peg.4706 and 742740.3.peg.4707 and 742740.3.peg.4708 and 742740.3.peg.4709 and 742740.3.peg.870 and 742740.3.peg.873) or (742740.3.peg.568 and 742740.3.peg.569) or (742740.3.peg.582 and 742740.3.peg.583) | -
citrate-Mg transport in via proton symport | Citrate-Mg [extracellular space] + H+ [extracellular space] => Citrate-Mg [cytosol] + H+ [cytosol] | several | - | 742740.3.peg.2447 | -
citrate transport in via proton symport | Citrate [extracellular space] + H+ [extracellular space] => Citrate [cytosol] + H+ [cytosol] | several | - | 742740.3.peg.175 or 742740.3.peg.3765 | -
CO2 Transporter via Diffusion | CO2 [extracellular space] <=> CO2 [cytosol] | several | - | - | -
cobalt transport in/out via permease (no H+) | Co2+ [cytosol] <=> Co2+ [extracellular space] | several | - | 742740.3.peg.956 | -
chromate transport out via proton antiport | chromate [cytosol] + H+ [extracellular space] <=> chromate [extracellular space] + H+ [cytosol] | several | - | (742740.3.peg.3647 and 742740.3.peg.3648 and 742740.3.peg.4242) or (742740.3.peg.4498 and 742740.3.peg.4499) or 742740.3.peg.5102 | -
cytosine transport inout via proton symporter | cytosine [extracellular space] + H+ [extracellular space] <=> cytosine [cytosol] + H+ [cytosol] | several | - | 742740.3.peg.3978 or 742740.3.peg.757 | -
Crotono-betaine ABC transport | ATP [cytosol] + crotonobetaine [extracellular space] + H2O [cytosol] => ADP [cytosol] + crotonobetaine [cytosol] + H+ [cytosol] + phosphate [cytosol] | several | - | 742740.3.peg.2917 | -
Gemcitabine (2,2-difluorodeoxycytidine) Purine nucleoside ABC transporter | ATP [cytosol] + Gemcitabine [extracellular space] + H2O [cytosol] => ADP [cytosol] + Gemcitabine [cytosol] + H+ [cytosol] + phosphate [cytosol] | several | - | - | -
2,2-Difluorodeoxyuridine export | 2,2-Difluorodeoxyuridine [cytosol] => 2,2-Difluorodeoxyuridine [extracellular space] | several | - | - | -
dpcoa[c] transporter | Dephospho-CoA [extracellular space] + 2 H+ [extracellular space] => Dephospho-CoA [cytosol] + 2 H+ [cytosol] | several | - | - | -
Deoxyribose transport via ABC system | ATP [cytosol] + 2-deoxy-D-ribose [extracellular space] + H2O [cytosol] => ADP [cytosol] + 2-deoxy-D-ribose [cytosol] + H+ [cytosol] + phosphate [cytosol] | several | - | (742740.3.peg.1574 and 742740.3.peg.1576) or (742740.3.peg.2152 and 742740.3.peg.2153) or (742740.3.peg.2458 and 742740.3.peg.2459 and 742740.3.peg.2460) or (742740.3.peg.2925 and 742740.3.peg.2926) or (742740.3.peg.3138 and 742740.3.peg.3139 and 742740.3.peg.3140 and 742740.3.peg.4930) or (742740.3.peg.427 and 742740.3.peg.428) or 742740.3.peg.4733 or (742740.3.peg.4739 and 742740.3.peg.4740 and 742740.3.peg.4741) or (742740.3.peg.519 and 742740.3.peg.520) or (742740.3.peg.558 and 742740.3.peg.559) or (742740.3.peg.800 and 742740.3.peg.801 and 742740.3.peg.802) | -
D-Lactate Transport via Proton Symport | H+ [extracellular space] + D-lactate [extracellular space] <=> H+ [cytosol] + D-lactate [cytosol] | several | - | - | -
Na+ lactate / malate H+ antiporter | H+ [cytosol] + D-lactate [extracellular space] + L-malate [cytosol] + Sodium [extracellular space] <=> H+ [extracellular space] + D-lactate [cytosol] + L-malate [extracellular space] + Sodium [cytosol] | several | - | 742740.3.peg.3754 | -
malate-H+/na1[c]-lactate antiporter | 2 H+ [extracellular space] + L-lactate [cytosol] + L-malate [extracellular space] + Sodium [cytosol] <=> 2 H+ [cytosol] + L-lactate [extracellular space] + L-malate [cytosol] + Sodium [extracellular space] | several | - | 742740.3.peg.3754 | -
L-lactate reversible transport reversible | L-lactate [extracellular space] <=> L-lactate [cytosol] | several | - | - | -
L-lactate reversible transport in via proton symport irreversible | H+ [extracellular space] + L-lactate [extracellular space] => H+ [cytosol] + L-lactate [cytosol] | several | - | - | -
na1[c]/malate symporter | L-malate [extracellular space] + Sodium [extracellular space] <=> L-malate [cytosol] + Sodium [cytosol] | several | - | 742740.3.peg.3754 | -
Ethanolamine transport in via proton symport | Ethanolamine [extracellular space] + H+ [extracellular space] => Ethanolamine [cytosol] + H+ [cytosol] | several | - | 742740.3.peg.879 | -
ethanol reversible transport via proton symport | Ethanol [extracellular space] + H+ [extracellular space] <=> Ethanol [cytosol] + H+ [cytosol] | several | - | - | -
iron (II) transport via ABC system | ATP [cytosol] + Fe2+ [extracellular space] + H2O [cytosol] => ADP [cytosol] + Fe2+ [cytosol] + H+ [cytosol] + phosphate [cytosol] | several | - | 742740.3.peg.1039 or 742740.3.peg.2 or 742740.3.peg.3242 or 742740.3.peg.3419 or 742740.3.peg.748 | -
iron (III) transport via ABC system | ATP [cytosol] + Fe3+ [extracellular space] + H2O [cytosol] => ADP [cytosol] + Fe3+ [cytosol] + H+ [cytosol] + phosphate [cytosol] | several | 3.6.3.30 | - | -
Folate Transport by ABCa11 | ATP [cytosol] + Folate [cytosol] + H2O [cytosol] => ADP [cytosol] + Folate [extracellular space] + H+ [cytosol] + phosphate [cytosol] | several | - | 742740.3.1472_25.peg or 742740.3.241_26.peg or 742740.3.242_27.peg or 742740.3.243_27.peg or 742740.3.977_25.peg | -
formate transport via diffusion | Formate [extracellular space] <=> Formate [cytosol] | several | - | - | -
D-fructose transport via PEP:Pyr PTS | D-Fructose [extracellular space] + Phosphoenolpyruvate [cytosol] => D-Fructose 1-phosphate [cytosol] + Pyruvate [cytosol] | several | - | 742740.3.peg.1170 and 742740.3.peg.2223 | -
fumarate reversible transport via symport | Fumarate [extracellular space] + H+ [extracellular space] <=> Fumarate [cytosol] + H+ [cytosol] | several | - | 742740.3.peg.1823 or (742740.3.peg.2076 and 742740.3.peg.2943) or 742740.3.peg.2820 or 742740.3.peg.2981 or 742740.3.peg.3099 or 742740.3.peg.3342 or 742740.3.peg.3537 or 742740.3.peg.3569 or 742740.3.peg.4345 or 742740.3.peg.4355 or 742740.3.peg.467 or 742740.3.peg.717 | -
D-galactose transport via ABC system | ATP [cytosol] + D-Galactose [extracellular space] + H2O [cytosol] => ADP [cytosol] + D-Galactose [cytosol] + H+ [cytosol] + phosphate [cytosol] | several | 3.6.3.17 | 742740.3.peg.1782 and 742740.3.peg.1783 and 742740.3.peg.1784 and 742740.3.peg.1785 | -
Galactose Transport (Uniport) | D-Galactose [extracellular space] <=> D-Galactose [cytosol] | several | - | - | -
gbbtn[c] ABC transport | ATP [cytosol] + gamma-butyrobetaine [extracellular space] + H2O [cytosol] => ADP [cytosol] + gamma-butyrobetaine [cytosol] + H+ [cytosol] + phosphate [cytosol] | several | - | 742740.3.peg.2917 | -
D-glucose transport via ABC system | ATP [cytosol] + D-glucose [extracellular space] + H2O [cytosol] => ADP [cytosol] + D-glucose [cytosol] + H+ [cytosol] + phosphate [cytosol] | several | 3.6.3.17 | 742740.3.peg.3078 or 742740.3.peg.843 | -
D-glucose transport via PEP:Pyr PTS | D-glucose [extracellular space] + Phosphoenolpyruvate [cytosol] => D-Glucose 6-phosphate [cytosol] + Pyruvate [cytosol] | several | - | 742740.3.peg.1943 | -
Glutarate transport via proton symport, reversible | Glutarate [extracellular space] + H+ [extracellular space] <=> Glutarate [cytosol] + H+ [cytosol] | several | - | - | -
L-glutamate transport via ABC system | ATP [cytosol] + L-glutamate [extracellular space] + H2O [cytosol] => ADP [cytosol] + L-glutamate [cytosol] + H+ [cytosol] + phosphate [cytosol] | several | 3.6.3.21 | (742740.3.peg.3007 and 742740.3.peg.3008) or 742740.3.peg.3380 | -
L-glutamate transport via proton symport, reversible | L-glutamate [extracellular space] + H+ [extracellular space] <=> L-glutamate [cytosol] + H+ [cytosol] | several | - | 742740.3.peg.1262 or 742740.3.peg.331 | -
Glycyl-L-asparagine transport via ABC system | ATP [cytosol] + Glycyl-L-asparagine [extracellular space] + H2O [cytosol] => ADP [cytosol] + Glycyl-L-asparagine [cytosol] + H+ [cytosol] + phosphate [cytosol] | several | - | (742740.3.peg.1654 and 742740.3.peg.1656 and 742740.3.peg.1658) or (742740.3.peg.1667 and 742740.3.peg.1669 and 742740.3.peg.1671) or (742740.3.peg.2036 and 742740.3.peg.2037 and 742740.3.peg.2038 and 742740.3.peg.2039) or 742740.3.peg.3638 or (742740.3.peg.3780 and 742740.3.peg.3781) or (742740.3.peg.3930 and 742740.3.peg.3933 and 742740.3.peg.3934) or (742740.3.peg.3998 and 742740.3.peg.4001 and 742740.3.peg.4002 and 742740.3.peg.4166 and 742740.3.peg.4170 and 742740.3.peg.4171) or 742740.3.peg.4000 or (742740.3.peg.4706 and 742740.3.peg.4707 and 742740.3.peg.4708 and 742740.3.peg.4709 and 742740.3.peg.870 and 742740.3.peg.873) or (742740.3.peg.568 and 742740.3.peg.569) or (742740.3.peg.582 and 742740.3.peg.583) | -
Glycyl-L-aspartate transport via ABC system | ATP [cytosol] + Glycyl-L-aspartate [extracellular space] + H2O [cytosol] => ADP [cytosol] + Glycyl-L-aspartate [cytosol] + H+ [cytosol] + phosphate [cytosol] | several | - | (742740.3.peg.1654 and 742740.3.peg.1656 and 742740.3.peg.1658) or (742740.3.peg.1667 and 742740.3.peg.1669 and 742740.3.peg.1671) or (742740.3.peg.2036 and 742740.3.peg.2037 and 742740.3.peg.2038 and 742740.3.peg.2039) or 742740.3.peg.3638 or (742740.3.peg.3780 and 742740.3.peg.3781) or (742740.3.peg.3930 and 742740.3.peg.3933 and 742740.3.peg.3934) or (742740.3.peg.3998 and 742740.3.peg.4001 and 742740.3.peg.4002 and 742740.3.peg.4166 and 742740.3.peg.4170 and 742740.3.peg.4171) or 742740.3.peg.4000 or (742740.3.peg.4706 and 742740.3.peg.4707 and 742740.3.peg.4708 and 742740.3.peg.4709 and 742740.3.peg.870 and 742740.3.peg.873) or (742740.3.peg.568 and 742740.3.peg.569) or (742740.3.peg.582 and 742740.3.peg.583) | -
Glycine betaine transport via ABC system | ATP [cytosol] + glycine betaine [extracellular space] + H2O [cytosol] => ADP [cytosol] + glycine betaine [cytosol] + H+ [cytosol] + phosphate [cytosol] | several | - | (742740.3.peg.2917 and 742740.3.peg.2918) or 742740.3.peg.4661 | -
Glycine betaine transport via proton symport, reversible | glycine betaine [extracellular space] + H+ [extracellular space] <=> glycine betaine [cytosol] + H+ [cytosol] | several | - | 742740.3.peg.1698 or (742740.3.peg.590 and 742740.3.peg.594) or 742740.3.peg.796 | -
sn-Glycerol 3-phosphate transport via ABC system | ATP [cytosol] + Glycerol 3-phosphate [extracellular space] + H2O [cytosol] => ADP [cytosol] + Glycerol 3-phosphate [cytosol] + H+ [cytosol] + phosphate [cytosol] | several | 3.6.3.20 | 742740.3.peg.1715 | -
Gly-Cys ABC transporter | ATP [cytosol] + Gly-Cys [extracellular space] + H2O [cytosol] => ADP [cytosol] + Gly-Cys [cytosol] + H+ [cytosol] + phosphate [cytosol] | several | - | (742740.3.peg.1654 and 742740.3.peg.1656 and 742740.3.peg.1658) or (742740.3.peg.1667 and 742740.3.peg.1669 and 742740.3.peg.1671) or (742740.3.peg.2036 and 742740.3.peg.2037 and 742740.3.peg.2038 and 742740.3.peg.2039) or 742740.3.peg.3638 or (742740.3.peg.3780 and 742740.3.peg.3781) or (742740.3.peg.3930 and 742740.3.peg.3933 and 742740.3.peg.3934) or (742740.3.peg.3998 and 742740.3.peg.4001 and 742740.3.peg.4002 and 742740.3.peg.4166 and 742740.3.peg.4170 and 742740.3.peg.4171) or 742740.3.peg.4000 or (742740.3.peg.4706 and 742740.3.peg.4707 and 742740.3.peg.4708 and 742740.3.peg.4709 and 742740.3.peg.870 and 742740.3.peg.873) or (742740.3.peg.568 and 742740.3.peg.569) or (742740.3.peg.582 and 742740.3.peg.583) | -
Glycyl-L-glutamine transport via ABC system | ATP [cytosol] + Glycyl-L-glutamine [extracellular space] + H2O [cytosol] => ADP [cytosol] + Glycyl-L-glutamine [cytosol] + H+ [cytosol] + phosphate [cytosol] | several | - | (742740.3.peg.1654 and 742740.3.peg.1656 and 742740.3.peg.1658) or (742740.3.peg.1667 and 742740.3.peg.1669 and 742740.3.peg.1671) or (742740.3.peg.2036 and 742740.3.peg.2037 and 742740.3.peg.2038 and 742740.3.peg.2039) or 742740.3.peg.3638 or (742740.3.peg.3780 and 742740.3.peg.3781) or (742740.3.peg.3930 and 742740.3.peg.3933 and 742740.3.peg.3934) or (742740.3.peg.3998 and 742740.3.peg.4001 and 742740.3.peg.4002 and 742740.3.peg.4166 and 742740.3.peg.4170 and 742740.3.peg.4171) or 742740.3.peg.4000 or (742740.3.peg.4706 and 742740.3.peg.4707 and 742740.3.peg.4708 and 742740.3.peg.4709 and 742740.3.peg.870 and 742740.3.peg.873) or (742740.3.peg.568 and 742740.3.peg.569) or (742740.3.peg.582 and 742740.3.peg.583) | -
Glycyl-L-glutamate transport via ABC system | ATP [cytosol] + Glycyl-L-glutamate [extracellular space] + H2O [cytosol] => ADP [cytosol] + Glycyl-L-glutamate [cytosol] + H+ [cytosol] + phosphate [cytosol] | several | - | (742740.3.peg.1654 and 742740.3.peg.1656 and 742740.3.peg.1658) or (742740.3.peg.1667 and 742740.3.peg.1669 and 742740.3.peg.1671) or (742740.3.peg.2036 and 742740.3.peg.2037 and 742740.3.peg.2038 and 742740.3.peg.2039) or 742740.3.peg.3638 or (742740.3.peg.3780 and 742740.3.peg.3781) or (742740.3.peg.3930 and 742740.3.peg.3933 and 742740.3.peg.3934) or (742740.3.peg.3998 and 742740.3.peg.4001 and 742740.3.peg.4002 and 742740.3.peg.4166 and 742740.3.peg.4170 and 742740.3.peg.4171) or 742740.3.peg.4000 or (742740.3.peg.4706 and 742740.3.peg.4707 and 742740.3.peg.4708 and 742740.3.peg.4709 and 742740.3.peg.870 and 742740.3.peg.873) or (742740.3.peg.568 and 742740.3.peg.569) or (742740.3.peg.582 and 742740.3.peg.583) | -

Subsystem: Transport, extracellular